Glycerophospholipid metabolism in Salmonella enterica subsp enterica serovar Enteritidis str CDC 2010K 1729 (part 1 of 2)
Subsystem of AGORA2 Salmonella enterica subsp enterica serovar Enteritidis str CDC 2010K 1729, a genome-scale metabolic model of Salmonella enterica subsp enterica serovar Enteritidis str CDC 2010K 1729, version 2.01. It holds 189 reactions and 26 genes.

reaction | equation | compartment | EC | gene rule | PMID
AIHPDCOATA: 14-methyl-hexa-decanoyl-ACP[acyl-carrier-protein] transferase | 14-methyl-hexa-decanoyl-ACP + Coenzyme A <-> acyl carrier protein + fa12coa,Anteiso-C17:0 CoA Anteisoheptadecanoyl-CoA | cytosol | 2.3.1.180 | SEEE1729_RS37250 | -
2MBCOATA: 2-methylbutanoyl-CoA[acyl-carrier-protein] transferase | 2-methylbutanoyl-CoA(4-) + acyl carrier protein <-> 2-methylbutanoyl-ACP,2-methylbutyryl-ACP + Coenzyme A | cytosol | 2.3.1.180 | SEEE1729_RS37250 | -
AIPDCOATA: 12-methyl-tetra-decanoyl-ACP[acyl-carrier-protein] transferase | 12-methyl-tetra-decanoyl-ACP + Coenzyme A <-> acyl carrier protein + fa4coa,Anteiso-C15:0 CoA Anteisopentadecanoyl-CoA | cytosol | 2.3.1.180 | SEEE1729_RS37250 | -
IBCOATA: 2-methylpropionyl-CoA[acyl-carrier-protein] transferase | acyl carrier protein + isobutyryl-CoA(4-) <-> 2-methylpropionyl-ACP,isobutyryl-ACP + Coenzyme A | cytosol | 2.3.1.180 | SEEE1729_RS37250 | -
IHDCOATA: 14-methyl-pentadecanoyl-ACP[acyl-carrier-protein] transferase | 14-methyl-pentadecanoyl-ACP + Coenzyme A <-> acyl carrier protein + fa6coa,Iso-C16:0 CoA Isohexadecanoyl-CoA | cytosol | 2.3.1.180 | SEEE1729_RS37250 | -
IHPDCOATA: 15-methyl-hexa-decanoyl-ACP[acyl-carrier-protein] transferase | 15-methyl-hexa-decanoyl-ACP + Coenzyme A <-> acyl carrier protein + fa11coa, Iso-C17:0 CoA Isoheptadecanoyl-CoA | cytosol | 2.3.1.180 | SEEE1729_RS37250 | -
IPDCOATA: 13-methyl-tetra-decanoyl-ACP[acyl-carrier-protein] transferase | 13-methyl-tetra-decanoyl-ACP + Coenzyme A <-> acyl carrier protein + fa3coa,Iso-C15:0 CoA Isopentadecanoyl-CoA | cytosol | 2.3.1.180 | SEEE1729_RS37250 | -
ITDCOATA: 12-methyl-tridecanoyl-ACP[acyl-carrier-protein] transferase | 12-methyl-tridecanoyl-ACP + Coenzyme A <-> acyl carrier protein + fa1coa,Iso-C14:0 CoA Isotetradecanoyl-CoA | cytosol | 2.3.1.180 | SEEE1729_RS37250 | -
IVCOATA: 3-methylbutanoyl-CoA[acyl-carrier-protein] transferase | acyl carrier protein + Isovaleryl-CoA <-> 3-methylbutanoyl-ACP,isovaleryl-ACP + Coenzyme A | cytosol | 2.3.1.180 | SEEE1729_RS37250 | -
PMTCOATA: hexadecanoyl-ACP[acyl-carrier-protein] transferase | Coenzyme A + Palmitoyl-ACP (n-C16:0ACP) <-> acyl carrier protein + Palmitoyl-CoA (n-C16:0CoA) | cytosol | 2.3.1.180 | SEEE1729_RS37250 | -
STCOATA: stearyl-ACP[acyl-carrier-protein] transferase | Coenzyme A + Octadecanoyl-ACP (n-C18:0ACP) <-> acyl carrier protein + Stearoyl-CoA (n-C18:0CoA) | cytosol | 2.3.1.180 | SEEE1729_RS37250 | -
TDCOATA: tetradecanoyl-ACP[acyl-carrier-protein] transferase | Coenzyme A + Myristoyl-ACP (n-C14:0ACP) <-> acyl carrier protein + Tetradecanoyl-CoA (n-C14:0CoA) | cytosol | 2.3.1.180 | SEEE1729_RS37250 | -
ACOAAGPAT140: myristoyl-1-acylglycerol-3-phosphate O-acyltransferase | 1-tetradecanoyl-sn-glycerol 3-phosphate + Tetradecanoyl-CoA (n-C14:0CoA) -> Coenzyme A + 1,2-ditetradecanoyl-sn-glycerol 3-phosphate | cytosol | 2.3.1.51 | SEEE1729_RS45540 | -
DASYN140: CDP-diacylglycerol synthetase (n-C14:0) | CTP + proton + 1,2-ditetradecanoyl-sn-glycerol 3-phosphate -> CDP-1,2-ditetradecanoylglycerol + Diphosphate | cytosol | 2.7.7.41 | SEEE1729_RS26425 | -
CDAPPA140: CDP-Diacylglycerol pyrophostatase (n-C14:0) | CDP-1,2-ditetradecanoylglycerol + Water -> CMP + 2 proton + 1,2-ditetradecanoyl-sn-glycerol 3-phosphate | cytosol | 3.6.1.26 | SEEE1729_RS31290 | -
PGSA140: Phosphatidylglycerol synthase (n-C14:0) | CDP-1,2-ditetradecanoylglycerol + Glycerol 3-phosphate -> CMP + proton + Phosphatidylglycerophosphate (ditetradecanoyl, n-C14:0) | cytosol | 2.7.8.5 | SEEE1729_RS33340 | -
PGPP140: phosphatidylglycerol phosphate phosphatase (n-C14:0) | Water + Phosphatidylglycerophosphate (ditetradecanoyl, n-C14:0) -> Phosphatidylglycerol (ditetradecanoyl, n-C14:0) + hydrogenphosphate | cytosol | 3.1.3.27 | SEEE1729_RS29030 or SEEE1729_RS34595 | -
CLPNS140: myristoyl-cardiolipin synthase | 2 Phosphatidylglycerol (ditetradecanoyl, n-C14:0) <-> cardiolipin (tetratetradecanoyl, n-C14:0) + Glycerol | cytosol | 2.7.8.- | SEEE1729_RS31835 or SEEE1729_RS34450 | -
CLPNS160: palmitoyl-cardiolipin synthase | 2 Phosphatidylglycerol (dihexadecanoyl, n-C16:0) <-> cardiolipin (tetrahexadecanoyl, n-C16:0) + Glycerol | cytosol | 2.7.8.- | SEEE1729_RS34450 or SEEE1729_RS31835 | -
CLPNS180: stearoyl-cardiolipin synthase | 2 Phosphatidylglycerol (dioctadecanoyl, n-C18:0) <-> cardiolipin (tetraoctadecanoyl, n-C18:0) + Glycerol | cytosol | 2.7.8.- | SEEE1729_RS31835 or SEEE1729_RS34450 | -
CLPNSAI15: anteisopentadecanoyl-cardiolipin synthase | 2 Phosphatidylglycerol (12-methyl-tetradecanoyl, anteiso-C15) <-> cardiolipin (12-methyl-tetradecanoyl, anteiso-C15) + Glycerol | cytosol | 2.7.8.- | SEEE1729_RS31835 or SEEE1729_RS34450 | -
CLPNSAI17: anteisoheptadecanoyl-cardiolipin synthase | 2 Phosphatidylglycerol (14-methyl-hexadecanoyl, anteiso-C17) <-> cardiolipin (14-methyl-hexadecanoyl, anteiso-C17) + Glycerol | cytosol | 2.7.8.- | SEEE1729_RS34450 or SEEE1729_RS31835 | -
CLPNSI14: isotetradecanoyl-cardiolipin synthase | 2 Phosphatidylglycerol (12-methyltridecanoyl, iso-C14) <-> cardiolipin (12-methyl-tridecanoyl, iso-C14) + Glycerol | cytosol | 2.7.8.- | SEEE1729_RS31835 or SEEE1729_RS34450 | -
CLPNSI15: isopentadecanoyl-cardiolipin synthase | 2 Phosphatidylglycerol (13-methyltetradecanoyl, iso-C15) <-> cardiolipin (13-methyl-tetradecanoyl, iso-C15) + Glycerol | cytosol | 2.7.8.- | SEEE1729_RS34450 or SEEE1729_RS31835 | -
CLPNSI16: isohexadecanoyl-cardiolipin synthase | 2 Phosphatidylglycerol (14-methylpentadecanoyl, iso-C16) <-> cardiolipin (14-methyl-pentadecanoyl, iso-C16) + Glycerol | cytosol | 2.7.8.- | SEEE1729_RS34450 or SEEE1729_RS31835 | -
CLPNSI17: isoheptadecanoyl-cardiolipin synthase | 2 Phosphatidylglycerol (15-methyl-hexadecanoyl, iso-C17) <-> cardiolipin (15-methyl-hexadecanoyl, iso-C17) + Glycerol | cytosol | 2.7.8.- | SEEE1729_RS34450 or SEEE1729_RS31835 | -
GLYCDx: Glycerol dehydrogenase | Glycerol + Nicotinamide adenine dinucleotide -> glycerone + proton + Nicotinamide adenine dinucleotide - reduced | cytosol | 1.1.1.6 | SEEE1729_RS29880 or SEEE1729_RS41205 or SEEE1729_RS31520 | -
GLYK: Glycerol Kinase | ATP + Glycerol -> ADP + Glycerol 3-phosphate + proton | cytosol | 2.7.1.30 | SEEE1729_RS31395 | -
G3PAT120: glycerol-3-phosphate acyltransferase (C12:0) | Dodecanoyl-ACP (n-C12:0ACP) + Glycerol 3-phosphate -> 1-acyl-sn-glycerol 3-phosphate(2-) + acyl carrier protein | cytosol | 2.3.1.15 | SEEE1729_RS39285 or (SEEE1729_RS37260 and SEEE1729_RS45705) | -
AGPAT120: 1-tetradecanoyl-sn-glycerol 3-phosphate O-acyltransferase (n-C12:0) | 1-acyl-sn-glycerol 3-phosphate(2-) + Dodecanoyl-ACP (n-C12:0ACP) -> acyl carrier protein + 1,2-didodecanoyl-sn-glycerol 3-phosphate | cytosol | 2.3.1.51 | SEEE1729_RS45540 | -
DASYN120: CDP-diacylglycerol synthetase (n-C12:0) | CTP + proton + 1,2-didodecanoyl-sn-glycerol 3-phosphate -> CDP-1,2-didodecanoylglycerol + Diphosphate | cytosol | 2.7.7.41 | SEEE1729_RS26425 | -
CDAPPA120: CDP-Diacylglycerol pyrophostatase (n-C12:0) | CDP-1,2-didodecanoylglycerol + Water -> CMP + 2 proton + 1,2-didodecanoyl-sn-glycerol 3-phosphate | cytosol | 3.6.1.26 | SEEE1729_RS31290 | -
PGSA120: Phosphatidylglycerol synthase (n-C12:0) | CDP-1,2-didodecanoylglycerol + Glycerol 3-phosphate -> CMP + proton + Phosphatidylglycerophosphate (didodecanoyl, n-C12:0) | cytosol | 2.7.8.5 | SEEE1729_RS33340 | -
PGPP120: phosphatidylglycerol phosphate phosphatase (n-C14:0) | Water + Phosphatidylglycerophosphate (didodecanoyl, n-C12:0) -> Phosphatidylglycerol (didodecanoyl, n-C12:0) + hydrogenphosphate | cytosol | 3.1.3.27 | SEEE1729_RS29030 or SEEE1729_RS34595 | -
PSSA120: Phosphatidylserine syntase (n-C12:0) | CDP-1,2-didodecanoylglycerol + L-serine -> CMP + proton + phosphatidylserine (didodecanoyl, n-C12:0) | cytosol | 2.7.8.8 | SEEE1729_RS26575 | -
PSD120: Phosphatidylserine decarboxylase (n-C12:0) | proton + phosphatidylserine (didodecanoyl, n-C12:0) -> Carbon dioxide + phosphatidylethanolamine (didodecanoyl, n-C12:0) | cytosol | 4.1.1.65 | SEEE1729_RS39825 | -
LPLIPAL1A120: Lysophospholipase L1 (2-acylglycerophosphotidate, n-C12:0) | 1-acyl-sn-glycerol 3-phosphate(2-) + Water -> laurate + Glycerol 3-phosphate + proton | cytosol | 3.1.1.5 | SEEE1729_RS25075 | -
G3PAT140: glycerol-3-phosphate acyltransferase (C14:0) | Glycerol 3-phosphate + Myristoyl-ACP (n-C14:0ACP) -> 1-tetradecanoyl-sn-glycerol 3-phosphate + acyl carrier protein | cytosol | 2.3.1.15 | SEEE1729_RS39285 or (SEEE1729_RS37260 and SEEE1729_RS45705) | -
AGPAT140: 1-tetradecanoyl-sn-glycerol 3-phosphate O-acyltransferase (n-C14:0) | 1-tetradecanoyl-sn-glycerol 3-phosphate + Myristoyl-ACP (n-C14:0ACP) -> acyl carrier protein + 1,2-ditetradecanoyl-sn-glycerol 3-phosphate | cytosol | 2.3.1.51 | SEEE1729_RS45540 | -
LPLIPAL1A140: Lysophospholipase L1 (2-acylglycerophosphotidate, n-C14:0) | 1-tetradecanoyl-sn-glycerol 3-phosphate + Water -> Glycerol 3-phosphate + proton + tetradecanoate (n-C14:0) | cytosol | 3.1.1.5 | SEEE1729_RS25075 | -
G3PAT141: glycerol-3-phosphate acyltransferase (C14:1) | Glycerol 3-phosphate + cis-tetradec-7-enoyl-[acyl-carrier protein] (n-C14:1) -> 1-tetradec-7-enoyl-sn-glycerol 3-phosphate + acyl carrier protein | cytosol | 2.3.1.15 | SEEE1729_RS39285 or (SEEE1729_RS37260 and SEEE1729_RS45705) | -
AGPAT141: 1-tetradec-7-enoyl-sn-glycerol 3-phosphate O-acyltransferase (n-C14:1) | 1-tetradec-7-enoyl-sn-glycerol 3-phosphate + cis-tetradec-7-enoyl-[acyl-carrier protein] (n-C14:1) -> acyl carrier protein + 1,2-ditetradec-7-enoyl-sn-glycerol 3-phosphate | cytosol | 2.3.1.51 | SEEE1729_RS45540 | -
DASYN141: CDP-diacylglycerol synthetase (n-C14:1) | CTP + proton + 1,2-ditetradec-7-enoyl-sn-glycerol 3-phosphate -> CDP-1,2-ditetradec-7-enoylglycerol + Diphosphate | cytosol | 2.7.7.41 | SEEE1729_RS26425 | -
CDAPPA141: CDP-Diacylglycerol pyrophostatase (n-C14:1) | CDP-1,2-ditetradec-7-enoylglycerol + Water -> CMP + 2 proton + 1,2-ditetradec-7-enoyl-sn-glycerol 3-phosphate | cytosol | 3.6.1.26 | SEEE1729_RS31290 | -
PGSA141: Phosphatidylglycerol synthase (n-C14:1) | CDP-1,2-ditetradec-7-enoylglycerol + Glycerol 3-phosphate -> CMP + proton + Phosphatidylglycerophosphate (ditetradec-7-enoyl, n-C14:1) | cytosol | 2.7.8.5 | SEEE1729_RS33340 | -
PGPP141: phosphatidylglycerol phosphate phosphatase (n-C14:1) | Water + Phosphatidylglycerophosphate (ditetradec-7-enoyl, n-C14:1) -> Phosphatidylglycerol (ditetradec-7-enoyl, n-C14:1) + hydrogenphosphate | cytosol | 3.1.3.27 | SEEE1729_RS29030 or SEEE1729_RS34595 | -
PSSA141: Phosphatidylserine syntase (n-C14:1) | CDP-1,2-ditetradec-7-enoylglycerol + L-serine -> CMP + proton + phosphatidylserine (ditetradec-7-enoyl, n-C14:1) | cytosol | 2.7.8.8 | SEEE1729_RS26575 | -
PSD141: Phosphatidylserine decarboxylase (n-C14:1) | proton + phosphatidylserine (ditetradec-7-enoyl, n-C14:1) -> Carbon dioxide + phosphatidylethanolamine (ditetradec-7-enoyl, n-C14:1) | cytosol | 4.1.1.65 | SEEE1729_RS39825 | -
LPLIPAL1A141: Lysophospholipase L1 (2-acylglycerophosphotidate, n-C14:1) | 1-tetradec-7-enoyl-sn-glycerol 3-phosphate + Water -> Glycerol 3-phosphate + proton + tetradecenoate (n-C14:1) | cytosol | 3.1.1.5 | SEEE1729_RS25075 | -
G3PAT160: glycerol-3-phosphate acyltransferase (C16:0) | Glycerol 3-phosphate + Palmitoyl-ACP (n-C16:0ACP) -> 1-hexadecanoyl-sn-glycerol 3-phosphate + acyl carrier protein | cytosol | 2.3.1.15 | SEEE1729_RS39285 or (SEEE1729_RS37260 and SEEE1729_RS45705) | -
ACOAAGPAT160: palmitoyl-1-acylglycerol-3-phosphate O-acyltransferase | 1-hexadecanoyl-sn-glycerol 3-phosphate + Palmitoyl-CoA (n-C16:0CoA) -> Coenzyme A + 1,2-dihexadecanoyl-sn-glycerol 3-phosphate | cytosol | 2.3.1.51 | SEEE1729_RS45540 | -
DASYN160: CDP-diacylglycerol synthetase (n-C16:0) | CTP + proton + 1,2-dihexadecanoyl-sn-glycerol 3-phosphate -> CDP-1,2-dihexadecanoylglycerol + Diphosphate | cytosol | 2.7.7.41 | SEEE1729_RS26425 | -
CDAPPA160: CDP-Diacylglycerol pyrophostatase (n-C16:0) | CDP-1,2-dihexadecanoylglycerol + Water -> CMP + 2 proton + 1,2-dihexadecanoyl-sn-glycerol 3-phosphate | cytosol | 3.6.1.26 | SEEE1729_RS31290 | -
PGSA160: Phosphatidylglycerol synthase (n-C16:0) | CDP-1,2-dihexadecanoylglycerol + Glycerol 3-phosphate -> CMP + proton + Phosphatidylglycerophosphate (dihexadecanoyl, n-C16:0) | cytosol | 2.7.8.5 | SEEE1729_RS33340 | -
PGPP160: phosphatidylglycerol phosphate phosphatase (n-C16:0) | Water + Phosphatidylglycerophosphate (dihexadecanoyl, n-C16:0) -> Phosphatidylglycerol (dihexadecanoyl, n-C16:0) + hydrogenphosphate | cytosol | 3.1.3.27 | SEEE1729_RS29030 or SEEE1729_RS34595 | -
PSSA160: Phosphatidylserine syntase (n-C16:0) | CDP-1,2-dihexadecanoylglycerol + L-serine -> CMP + proton + phosphatidylserine (dihexadecanoyl, n-C16:0) | cytosol | 2.7.8.8 | SEEE1729_RS26575 | -
PSD160: Phosphatidylserine decarboxylase (n-C16:0) | proton + phosphatidylserine (dihexadecanoyl, n-C16:0) -> Carbon dioxide + phosphatidylethanolamine (dihexadecanoyl, n-C16:0) | cytosol | 4.1.1.65 | SEEE1729_RS39825 | -
AGPAT160: 1-hexadecanoyl-sn-glycerol 3-phosphate O-acyltransferase (n-C16:0) | 1-hexadecanoyl-sn-glycerol 3-phosphate + Palmitoyl-ACP (n-C16:0ACP) -> acyl carrier protein + 1,2-dihexadecanoyl-sn-glycerol 3-phosphate | cytosol | 2.3.1.51 | SEEE1729_RS45540 | -
LPLIPAL1A160: Lysophospholipase L1 (2-acylglycerophosphotidate, n-C16:0) | 1-hexadecanoyl-sn-glycerol 3-phosphate + Water -> Glycerol 3-phosphate + proton + Hexadecanoate (n-C16:0) | cytosol | 3.1.1.5 | SEEE1729_RS25075 | -
G3PAT161: glycerol-3-phosphate acyltransferase (C16:1) | Glycerol 3-phosphate + cis-hexadec-9-enoyl-[acyl-carrier protein] (n-C16:1) -> 1-hexadec-9-enoyl-sn-glycerol 3-phosphate + acyl carrier protein | cytosol | 2.3.1.15 | SEEE1729_RS39285 or (SEEE1729_RS45705 and SEEE1729_RS37260) | -
AGPAT161: 1-hexadec-7-enoyl-sn-glycerol 3-phosphate O-acyltransferase (n-C16:1) | 1-hexadec-9-enoyl-sn-glycerol 3-phosphate + cis-hexadec-9-enoyl-[acyl-carrier protein] (n-C16:1) -> acyl carrier protein + 1,2-dihexadec-9-enoyl-sn-glycerol 3-phosphate | cytosol | 2.3.1.51 | SEEE1729_RS45540 | -
DASYN161: CDP-diacylglycerol synthetase (n-C16:1) | CTP + proton + 1,2-dihexadec-9-enoyl-sn-glycerol 3-phosphate -> CDP-1,2-dihexadec-9-enoylglycerol + Diphosphate | cytosol | 2.7.7.41 | SEEE1729_RS26425 | -
CDAPPA161: CDP-Diacylglycerol pyrophostatase (n-C16:1) | CDP-1,2-dihexadec-9-enoylglycerol + Water -> CMP + 2 proton + 1,2-dihexadec-9-enoyl-sn-glycerol 3-phosphate | cytosol | 3.6.1.26 | SEEE1729_RS31290 | -
PGSA161: Phosphatidylglycerol synthase (n-C16:1) | CDP-1,2-dihexadec-9-enoylglycerol + Glycerol 3-phosphate -> CMP + proton + Phosphatidylglycerophosphate (dihexadec-9-enoyl, n-C16:1) | cytosol | 2.7.8.5 | SEEE1729_RS33340 | -
PGPP161: phosphatidylglycerol phosphate phosphatase (n-C16:1) | Water + Phosphatidylglycerophosphate (dihexadec-9-enoyl, n-C16:1) -> Phosphatidylglycerol (dihexadec-9-enoyl, n-C16:1) + hydrogenphosphate | cytosol | 3.1.3.27 | SEEE1729_RS29030 or SEEE1729_RS34595 | -
PSSA161: Phosphatidylserine syntase (n-C16:1) | CDP-1,2-dihexadec-9-enoylglycerol + L-serine -> CMP + proton + phosphatidylserine (dihexadec-9-enoyl, n-C16:1) | cytosol | 2.7.8.8 | SEEE1729_RS26575 | -
PSD161: Phosphatidylserine decarboxylase (n-C16:1) | proton + phosphatidylserine (dihexadec-9-enoyl, n-C16:1) -> Carbon dioxide + phosphatidylethanolamine (dihexadec-9enoyl, n-C16:1) | cytosol | 4.1.1.65 | SEEE1729_RS39825 | -
LPLIPAL1A161: Lysophospholipase L1 (2-acylglycerophosphotidate, n-C16:1) | 1-hexadec-9-enoyl-sn-glycerol 3-phosphate + Water -> Glycerol 3-phosphate + proton + Hexadecenoate (n-C16:1) | cytosol | 3.1.1.5 | SEEE1729_RS25075 | -
G3PAT180: glycerol-3-phosphate acyltransferase (C18:0) | Glycerol 3-phosphate + Octadecanoyl-ACP (n-C18:0ACP) -> 1-octadecanoyl-sn-glycerol 3-phosphate + acyl carrier protein | cytosol | 2.3.1.15 | SEEE1729_RS39285 or (SEEE1729_RS37260 and SEEE1729_RS45705) | -
ACOAAGPAT180: stearoyl-1-acylglycerol-3-phosphate O-acyltransferase | 1-octadecanoyl-sn-glycerol 3-phosphate + Stearoyl-CoA (n-C18:0CoA) -> Coenzyme A + 1,2-dioctadecanoyl-sn-glycerol 3-phosphate | cytosol | 2.3.1.51 | SEEE1729_RS45540 | -
DASYN180: CDP-diacylglycerol synthetase (n-C18:0) | CTP + proton + 1,2-dioctadecanoyl-sn-glycerol 3-phosphate -> CDP-1,2-dioctadecanoylglycerol + Diphosphate | cytosol | 2.7.7.41 | SEEE1729_RS26425 | -
CDAPPA180: CDP-Diacylglycerol pyrophostatase (n-C18:0) | CDP-1,2-dioctadecanoylglycerol + Water -> CMP + 2 proton + 1,2-dioctadecanoyl-sn-glycerol 3-phosphate | cytosol | 3.6.1.26 | SEEE1729_RS31290 | -
PGSA180: Phosphatidylglycerol synthase (n-C18:0) | CDP-1,2-dioctadecanoylglycerol + Glycerol 3-phosphate -> CMP + proton + Phosphatidylglycerophosphate (dioctadecanoyl, n-C18:0) | cytosol | 2.7.8.5 | SEEE1729_RS33340 | -
PGPP180: phosphatidylglycerol phosphate phosphatase (n-C18:0) | Water + Phosphatidylglycerophosphate (dioctadecanoyl, n-C18:0) -> Phosphatidylglycerol (dioctadecanoyl, n-C18:0) + hydrogenphosphate | cytosol | 3.1.3.27 | SEEE1729_RS29030 or SEEE1729_RS34595 | -
PSSA180: Phosphatidylserine syntase (n-C18:0) | CDP-1,2-dioctadecanoylglycerol + L-serine -> CMP + proton + phosphatidylserine (dioctadecanoyl, n-C18:0) | cytosol | 2.7.8.8 | SEEE1729_RS26575 | -
PSD180: Phosphatidylserine decarboxylase (n-C18:0) | proton + phosphatidylserine (dioctadecanoyl, n-C18:0) -> Carbon dioxide + phosphatidylethanolamine (dioctadecanoyl, n-C18:0) | cytosol | 4.1.1.65 | SEEE1729_RS39825 | -
AGPAT180: 1-octadecanoyl-sn-glycerol 3-phosphate O-acyltransferase (n-C18:0) | 1-octadecanoyl-sn-glycerol 3-phosphate + Octadecanoyl-ACP (n-C18:0ACP) -> acyl carrier protein + 1,2-dioctadecanoyl-sn-glycerol 3-phosphate | cytosol | 2.3.1.51 | SEEE1729_RS45540 | -
LPLIPAL1A180: Lysophospholipase L1 (2-acylglycerophosphotidate, n-C18:0) | 1-octadecanoyl-sn-glycerol 3-phosphate + Water -> Glycerol 3-phosphate + proton + octadecanoate (n-C18:0) | cytosol | 3.1.1.5 | SEEE1729_RS25075 | -
G3PAT181: glycerol-3-phosphate acyltransferase (C18:1) | Glycerol 3-phosphate + cis-octadec-11-enoyl-[acyl-carrier protein] (n-C18:1) -> 1-octadec-11-enoyl-sn-glycerol 3-phosphate + acyl carrier protein | cytosol | 2.3.1.15 | SEEE1729_RS39285 or (SEEE1729_RS37260 and SEEE1729_RS45705) | -
AGPAT181: 1-octadec-7-enoyl-sn-glycerol 3-phosphate O-acyltransferase (n-C18:1) | 1-octadec-11-enoyl-sn-glycerol 3-phosphate + cis-octadec-11-enoyl-[acyl-carrier protein] (n-C18:1) -> acyl carrier protein + 1,2-dioctadec-11-enoyl-sn-glycerol 3-phosphate | cytosol | 2.3.1.51 | SEEE1729_RS45540 | -
DASYN181: CDP-diacylglycerol synthetase (n-C18:1) | CTP + proton + 1,2-dioctadec-11-enoyl-sn-glycerol 3-phosphate -> CDP-1,2-dioctadec-11-enoylglycerol + Diphosphate | cytosol | 2.7.7.41 | SEEE1729_RS26425 | -
CDAPPA181: CDP-Diacylglycerol pyrophostatase (n-C18:1) | CDP-1,2-dioctadec-11-enoylglycerol + Water -> CMP + 2 proton + 1,2-dioctadec-11-enoyl-sn-glycerol 3-phosphate | cytosol | 3.6.1.26 | SEEE1729_RS31290 | -
PGSA181: Phosphatidylglycerol synthase (n-C18:1) | CDP-1,2-dioctadec-11-enoylglycerol + Glycerol 3-phosphate -> CMP + proton + Phosphatidylglycerophosphate (dioctadec-11-enoyl, n-C18:1) | cytosol | 2.7.8.5 | SEEE1729_RS33340 | -
PGPP181: phosphatidylglycerol phosphate phosphatase (n-C18:1) | Water + Phosphatidylglycerophosphate (dioctadec-11-enoyl, n-C18:1) -> Phosphatidylglycerol (dioctadec-11-enoyl, n-C18:1) + hydrogenphosphate | cytosol | 3.1.3.27 | SEEE1729_RS29030 or SEEE1729_RS34595 | -
PSSA181: Phosphatidylserine syntase (n-C18:1) | CDP-1,2-dioctadec-11-enoylglycerol + L-serine -> CMP + proton + phosphatidylserine (dioctadec-11-enoyl, n-C18:1) | cytosol | 2.7.8.8 | SEEE1729_RS26575 | -
PSD181: Phosphatidylserine decarboxylase (n-C18:1) | proton + phosphatidylserine (dioctadec-11-enoyl, n-C18:1) -> Carbon dioxide + phosphatidylethanolamine (dioctadec-11-enoyl, n-C18:1) | cytosol | 4.1.1.65 | SEEE1729_RS39825 | -
LPLIPAL1A181: Lysophospholipase L1 (2-acylglycerophosphotidate, n-C18:1) | 1-octadec-11-enoyl-sn-glycerol 3-phosphate + Water -> Glycerol 3-phosphate + proton + octadecenoate (n-C18:1) | cytosol | 3.1.1.5 | SEEE1729_RS25075 | -
G3PATAI15: anteisopentadecanoyl-glycerol-3-phosphate O-acyltransferase | fa4coa,Anteiso-C15:0 CoA Anteisopentadecanoyl-CoA + Glycerol 3-phosphate + proton -> 1-anteisopentadecanoyl-sn-glycerol 3-phosphate (12-methyl-tetradecanoyl, anteiso-C15) + Coenzyme A | cytosol | 2.3.1.15 | SEEE1729_RS39285 or (SEEE1729_RS45705 and SEEE1729_RS37260) | -
ACOAAGPATAI15: anteisopentadecanoyl-1-acylglycerol-3-phosphate O-acyltransferase | 1-anteisopentadecanoyl-sn-glycerol 3-phosphate (12-methyl-tetradecanoyl, anteiso-C15) + fa4coa,Anteiso-C15:0 CoA Anteisopentadecanoyl-CoA -> Coenzyme A + proton + 1,2-dianteisopentadecanoyl-sn-glycerol 3-phosphate (12-methyl-tetradecanoyl, anteiso-C15) | cytosol | 2.3.1.51 | SEEE1729_RS45540 | -
DASYNAI15: anteisopentadecanoyl-phosphatidate cytidylyltransferase | CTP + proton + 1,2-dianteisopentadecanoyl-sn-glycerol 3-phosphate (12-methyl-tetradecanoyl, anteiso-C15) -> CDP-1,2-dianteisopentadecanoylglycerol (12-methyl-tetradecanoyl, anteiso-C15) + Diphosphate | cytosol | 2.7.7.41 | SEEE1729_RS26425 | -
PGSAAI15: anteisopentadecanoyl-CDPdiacylglycerolsn-glycerol-3-phosphate 3-phosphatidyltransferase | CDP-1,2-dianteisopentadecanoylglycerol (12-methyl-tetradecanoyl, anteiso-C15) + Glycerol 3-phosphate -> CMP + proton + Phosphatidylglycerophosphate (12-methyl-tetradecanoyl, anteiso-C15) | cytosol | 2.7.8.5 | SEEE1729_RS33340 | -
PGPPAI15: anteisopentadecanoyl-Phosphatidylglycerophosphate phosphohydrolase | Water + Phosphatidylglycerophosphate (12-methyl-tetradecanoyl, anteiso-C15) -> Phosphatidylglycerol (12-methyl-tetradecanoyl, anteiso-C15) + hydrogenphosphate | cytosol | 3.1.3.27 | SEEE1729_RS29030 or SEEE1729_RS34595 | -
PSSAAI15: anteisopentadecanoyl-CDPdiacylglycerol-serine O-phosphatidyltransferase | CDP-1,2-dianteisopentadecanoylglycerol (12-methyl-tetradecanoyl, anteiso-C15) + L-serine -> CMP + proton + Phosphatidylserine (12-methyl-tetradecanoyl, anteiso-C15) | cytosol | 2.7.8.8 | SEEE1729_RS26575 | -
PSDAI15: anteisopentadecanoyl-phosphatidylserine decarboxylase | proton + Phosphatidylserine (12-methyl-tetradecanoyl, anteiso-C15) -> Carbon dioxide + Phosphatidylethanolamine (12-methyl-tetradecanoyl, anteiso-C15) | cytosol | 4.1.1.65 | SEEE1729_RS39825 | -
G3PATAI17: anteisoheptadecanoyl-glycerol-3-phosphate O-acyltransferase | fa12coa,Anteiso-C17:0 CoA Anteisoheptadecanoyl-CoA + Glycerol 3-phosphate -> 1-anteisoheptadecanoyl-sn-glycerol 3-phosphate (14-methyl-hexadecanoyl, anteiso-C17) + Coenzyme A | cytosol | 2.3.1.15 | SEEE1729_RS39285 or (SEEE1729_RS45705 and SEEE1729_RS37260) | -
ACOAAGPATAI17: anteisoheptadecanoyl-1-acylglycerol-3-phosphate O-acyltransferase | 1-anteisoheptadecanoyl-sn-glycerol 3-phosphate (14-methyl-hexadecanoyl, anteiso-C17) + fa12coa,Anteiso-C17:0 CoA Anteisoheptadecanoyl-CoA -> Coenzyme A + 1,2-dianteisoheptadecanoyl-sn-glycerol 3-phosphate (14-methyl-hexadecanoyl, anteiso-C17) | cytosol | 2.3.1.51 | SEEE1729_RS45540 | -
DASYNAI17: anteisoheptadecanoyl-phosphatidate cytidylyltransferase | CTP + proton + 1,2-dianteisoheptadecanoyl-sn-glycerol 3-phosphate (14-methyl-hexadecanoyl, anteiso-C17) -> CDP-1,2-dianteisoheptadecanoylglycerol (14-methyl-hexadecanoyl, anteiso-C17) + Diphosphate | cytosol | 2.7.7.41 | SEEE1729_RS26425 | -
PGSAAI17: anteisoheptadecanoyl-CDPdiacylglycerolsn-glycerol-3-phosphate 3-phosphatidyltransferase | CDP-1,2-dianteisoheptadecanoylglycerol (14-methyl-hexadecanoyl, anteiso-C17) + Glycerol 3-phosphate -> CMP + proton + Phosphatidylglycerophosphate (14-methyl-hexadecanoyl, anteiso-C17) | cytosol | 2.7.8.5 | SEEE1729_RS33340 | -